One subsystem of ecModel_batch (SysBioChalmers/EnzymeConstrained_humanModels), a genome-scale metabolic model of Homo sapiens: 44 reactions and 18 genes.

1. (No1)
   AMP [cytosol] + phytanoyl-CoA [cytosol] + PPi [cytosol] + 0.00023148 prot_O14975 [extracellular] -> ATP [cytosol] + CoA [cytosol] + phytanic acid [cytosol]
   Genes: SLC27A2

2. (reversible) (No1)
   ATP [cytosol] + CoA [cytosol] + phytanic acid [cytosol] + 0.0095785 prot_O14975 [extracellular] -> AMP [cytosol] + phytanoyl-CoA [cytosol] + PPi [cytosol]
   Genes: SLC27A2

3. (No1)
   AMP [peroxisome] + phytanoyl-CoA [peroxisome] + PPi [peroxisome] + 0.00023148 prot_O14975 [extracellular] -> ATP [peroxisome] + CoA [peroxisome] + phytanic acid [peroxisome]
   Genes: SLC27A2

4. (reversible) (No1)
   ATP [peroxisome] + CoA [peroxisome] + phytanic acid [peroxisome] + 0.0095785 prot_O14975 [extracellular] -> AMP [peroxisome] + phytanoyl-CoA [peroxisome] + PPi [peroxisome]
   Genes: SLC27A2

5. (No1)
   AKG [peroxisome] + O2 [peroxisome] + phytanoyl-CoA [peroxisome] + 9.8666 prot_O14832 [extracellular] -> 2-hydroxyphytanoyl-CoA [peroxisome] + CO2 [peroxisome] + succinate [peroxisome]
   Genes: PHYH

6. (No1)
   2-hydroxyphytanoyl-CoA [peroxisome] + 2.0576e-06 prot_Q9UJ83 [extracellular] -> 2(S)-pristanal [peroxisome] + formyl-CoA [peroxisome]
   Genes: HACL1

7. (No1)
   2(S)-pristanal [peroxisome] + H2O [peroxisome] + NAD+ [peroxisome] + 9.8666 prot_O14832 [extracellular] -> (2R,6S,10S)-pristanate [peroxisome] + 2 H+ [peroxisome] + NADH [peroxisome]
   Genes: PHYH

8. (arm)
   (2R,6S,10S)-pristanate + ATP + CoA -> pmet_HMR_3489  (peroxisome)
   Genes: ACSL4 or ACOT2 or ACSL3 or SLC27A2 or ACSL1 or ACSL5

9. (No1)
   0.0095785 prot_O60488 [extracellular] + pmet_HMR_3489 [peroxisome] -> (2S)-pristanoyl-CoA [peroxisome] + AMP [peroxisome] + PPi [peroxisome]
   Genes: ACSL4

10. (arm)
   (2S)-pristanoyl-CoA + O2 -> pmet_HMR_3498  (peroxisome)
   Genes: ACOX3 or ACOX1

11. (No1)
   12.8601 prot_O15254 [extracellular] + pmet_HMR_3498 [peroxisome] -> H2O2 [peroxisome] + trans-2,3-dehydropristanoyl-CoA [peroxisome]
   Genes: ACOX3

12. (No1)
   H2O [peroxisome] + trans-2,3-dehydropristanoyl-CoA [peroxisome] + 1.5288e-07 prot_P40939 [extracellular] + 1.5288e-07 prot_Q08426 [extracellular] + 1.5288e-07 prot_O75521 [extracellular] + 1.5288e-07 prot_P42126 [extracellular] -> 3-hydroxypristanoyl-CoA [peroxisome]
   Genes: HADHA and EHHADH and ECI1 and ECI2

13. (No1)
   3-hydroxypristanoyl-CoA [peroxisome] + NAD+ [peroxisome] + 1.5288e-07 prot_Q08426 [extracellular] + 1.5288e-07 prot_P09110 [extracellular] + 1.5288e-07 prot_P51659 [extracellular] -> 3-ketopristanoyl-CoA [peroxisome] + H+ [peroxisome] + NADH [peroxisome]
   Genes: ACAA1 and EHHADH and HSD17B4

14. (No1)
   3-ketopristanoyl-CoA [peroxisome] + CoA [peroxisome] + 1.8769e-05 prot_P09110 [extracellular] + 1.8769e-05 prot_Q9ULV0 [extracellular] -> 4,8,12-trimethyltridecanoyl-CoA [peroxisome] + propanoyl-CoA [peroxisome]
   Genes: ACAA1 and MYO5B

15. (arm)
   4,8,12-trimethyltridecanoyl-CoA + O2 -> pmet_HMR_3506  (peroxisome)
   Genes: ACOX3 or ACOX1

16. (No1)
   12.8601 prot_O15254 [extracellular] + pmet_HMR_3506 [peroxisome] -> (4R,8R,12R)-trimethyl-(2E)-tridecenoyl-CoA [peroxisome] + H2O2 [peroxisome]
   Genes: ACOX3

17. (No1)
   (4R,8R,12R)-trimethyl-(2E)-tridecenoyl-CoA [peroxisome] + H2O [peroxisome] + 1.5288e-07 prot_P40939 [extracellular] + 1.5288e-07 prot_Q08426 [extracellular] + 1.5288e-07 prot_O75521 [extracellular] + 1.5288e-07 prot_P42126 [extracellular] -> 3(R)-hydroxy-(4R,8R,12R)-trimethyl-tridecanoyl-CoA [peroxisome]
   Genes: HADHA and EHHADH and ECI1 and ECI2

18. (No1)
   3(R)-hydroxy-(4R,8R,12R)-trimethyl-tridecanoyl-CoA [peroxisome] + NAD+ [peroxisome] + 1.5288e-07 prot_Q08426 [extracellular] + 1.5288e-07 prot_P09110 [extracellular] + 1.5288e-07 prot_P51659 [extracellular] -> 3-oxo-(4R,8R,12R)-trimethyl-tridecanoyl-CoA [peroxisome] + H+ [peroxisome] + NADH [peroxisome]
   Genes: ACAA1 and EHHADH and HSD17B4

19. (No1)
   3-oxo-(4R,8R,12R)-trimethyl-tridecanoyl-CoA [peroxisome] + CoA [peroxisome] + 1.8769e-05 prot_P09110 [extracellular] + 1.8769e-05 prot_Q9ULV0 [extracellular] -> (2R,6R,10R)-trimethyl-hendecanoyl-CoA [peroxisome] + acetyl-CoA [peroxisome]
   Genes: ACAA1 and MYO5B

20. (No1)
   (2R,6R,10R)-trimethyl-hendecanoyl-CoA [peroxisome] + 4.5612e-06 prot_Q9UHK6 [extracellular] -> (2S,6R,10R)-trimethyl-hendecanoyl-CoA [peroxisome]
   Genes: AMACR

21. (arm)
   (2S,6R,10R)-trimethyl-hendecanoyl-CoA + O2 -> pmet_HMR_3512  (peroxisome)
   Genes: ACOX3 or ACOX1

22. (No1)
   12.8601 prot_O15254 [extracellular] + pmet_HMR_3512 [peroxisome] -> (2S,6R,10R)-trimethyl-(2E)-hendecenoyl-CoA [peroxisome] + H2O2 [peroxisome]
   Genes: ACOX3

23. (No1)
   (2S,6R,10R)-trimethyl-(2E)-hendecenoyl-CoA [peroxisome] + H2O [peroxisome] + 1.5288e-07 prot_P40939 [extracellular] + 1.5288e-07 prot_Q08426 [extracellular] + 1.5288e-07 prot_O75521 [extracellular] + 1.5288e-07 prot_P42126 [extracellular] -> 3(R)-hydroxy-(2S,6R,10)-trimethyl-hendecanoyl-CoA [peroxisome]
   Genes: HADHA and EHHADH and ECI1 and ECI2

24. (No1)
   3(R)-hydroxy-(2S,6R,10)-trimethyl-hendecanoyl-CoA [peroxisome] + NAD+ [peroxisome] + 1.5288e-07 prot_Q08426 [extracellular] + 1.5288e-07 prot_P09110 [extracellular] + 1.5288e-07 prot_P51659 [extracellular] -> 3-oxo-(2S,6R,10R)-trimethyl-hendecanoyl-CoA [peroxisome] + H+ [peroxisome] + NADH [peroxisome]
   Genes: ACAA1 and EHHADH and HSD17B4

25. (No1)
   3-oxo-(2S,6R,10R)-trimethyl-hendecanoyl-CoA [peroxisome] + CoA [peroxisome] + 1.8769e-05 prot_P09110 [extracellular] + 1.8769e-05 prot_Q9ULV0 [extracellular] -> 4(R),8-dimethyl-nonanoyl-CoA [peroxisome] + propanoyl-CoA [peroxisome]
   Genes: ACAA1 and MYO5B

26. (No2)
   12.8601 prot_Q15067 [extracellular] + pmet_HMR_3512 [peroxisome] -> (2S,6R,10R)-trimethyl-(2E)-hendecenoyl-CoA [peroxisome] + H2O2 [peroxisome]
   Genes: ACOX1

27. (No2)
   12.8601 prot_Q15067 [extracellular] + pmet_HMR_3506 [peroxisome] -> (4R,8R,12R)-trimethyl-(2E)-tridecenoyl-CoA [peroxisome] + H2O2 [peroxisome]
   Genes: ACOX1

28. (No2)
   12.8601 prot_Q15067 [extracellular] + pmet_HMR_3498 [peroxisome] -> H2O2 [peroxisome] + trans-2,3-dehydropristanoyl-CoA [peroxisome]
   Genes: ACOX1

29. (reversible) (arm)
   (2S)-pristanoyl-CoA + AMP + PPi -> pmet_HMR_3489_REV  (peroxisome)
   Genes: ACSL4 or ACOT2 or ACSL3 or SLC27A2 or ACSL1 or ACSL5

30. (reversible) (No1)
   0.00023148 prot_O60488 [extracellular] + pmet_HMR_3489_REV [peroxisome] -> (2R,6S,10S)-pristanate [peroxisome] + ATP [peroxisome] + CoA [peroxisome]
   Genes: ACSL4

31. (reversible) (No2)
   8.4175e-07 prot_P49753 [extracellular] + pmet_HMR_3489_REV [peroxisome] -> (2R,6S,10S)-pristanate [peroxisome] + ATP [peroxisome] + CoA [peroxisome]
   Genes: ACOT2

32. (reversible) (No3)
   0.00023148 prot_O95573 [extracellular] + pmet_HMR_3489_REV [peroxisome] -> (2R,6S,10S)-pristanate [peroxisome] + ATP [peroxisome] + CoA [peroxisome]
   Genes: ACSL3

33. (reversible) (No4)
   0.00023148 prot_O14975 [extracellular] + pmet_HMR_3489_REV [peroxisome] -> (2R,6S,10S)-pristanate [peroxisome] + ATP [peroxisome] + CoA [peroxisome]
   Genes: SLC27A2

34. (reversible) (No5)
   0.00023148 prot_P33121 [extracellular] + pmet_HMR_3489_REV [peroxisome] -> (2R,6S,10S)-pristanate [peroxisome] + ATP [peroxisome] + CoA [peroxisome]
   Genes: ACSL1

35. (reversible) (No6)
   0.00023148 prot_Q9ULC5 [extracellular] + pmet_HMR_3489_REV [peroxisome] -> (2R,6S,10S)-pristanate [peroxisome] + ATP [peroxisome] + CoA [peroxisome]
   Genes: ACSL5

36. (reversible) (No1)
   (2S)-pristanoyl-CoA [peroxisome] + 4.5612e-06 prot_Q9UHK6 [extracellular] -> (2R)-pristanoyl-CoA [peroxisome]
   Genes: AMACR

37. (No1)
   (2R)-pristanoyl-CoA [peroxisome] + 4.5612e-06 prot_Q9UHK6 [extracellular] -> (2S)-pristanoyl-CoA [peroxisome]
   Genes: AMACR

38. (No1)
   (2R)-pristanoyl-CoA [peroxisome] + AMP [peroxisome] + PPi [peroxisome] + 0.00023148 prot_O14975 [extracellular] -> ATP [peroxisome] + CoA [peroxisome] + pristanic acid [peroxisome]
   Genes: SLC27A2

39. (reversible) (No1)
   ATP [peroxisome] + CoA [peroxisome] + pristanic acid [peroxisome] + 0.0095785 prot_O14975 [extracellular] -> (2R)-pristanoyl-CoA [peroxisome] + AMP [peroxisome] + PPi [peroxisome]
   Genes: SLC27A2

40. (No2)
   8.4175e-07 prot_P49753 [extracellular] + pmet_HMR_3489 [peroxisome] -> (2S)-pristanoyl-CoA [peroxisome] + AMP [peroxisome] + PPi [peroxisome]
   Genes: ACOT2

41. (No3)
   0.0095785 prot_O95573 [extracellular] + pmet_HMR_3489 [peroxisome] -> (2S)-pristanoyl-CoA [peroxisome] + AMP [peroxisome] + PPi [peroxisome]
   Genes: ACSL3

42. (No4)
   0.0095785 prot_O14975 [extracellular] + pmet_HMR_3489 [peroxisome] -> (2S)-pristanoyl-CoA [peroxisome] + AMP [peroxisome] + PPi [peroxisome]
   Genes: SLC27A2

43. (No5)
   0.0095785 prot_P33121 [extracellular] + pmet_HMR_3489 [peroxisome] -> (2S)-pristanoyl-CoA [peroxisome] + AMP [peroxisome] + PPi [peroxisome]
   Genes: ACSL1

44. (No6)
   0.0095785 prot_Q9ULC5 [extracellular] + pmet_HMR_3489 [peroxisome] -> (2S)-pristanoyl-CoA [peroxisome] + AMP [peroxisome] + PPi [peroxisome]
   Genes: ACSL5

Genes: SLC27A2, PHYH, HACL1, ACSL4, ACOT2, ACSL3, ACSL1, ACSL5, AMACR, ACOX3, ACOX1, HADHA, EHHADH, ECI1, ECI2, ACAA1, HSD17B4, MYO5B

Subsystem: Beta oxidation of phytanic acid (peroxisomal)